657318.4 (emmamglass/Bacterial_Pathogens_GENRE_Database): Glucosinolate biosynthesis
Organism: Agathobacter rectalis DSM 17629
6 reactions and 1 gene.
The model file names no subsystems; reactions are grouped by the subsystem or pathway that their identifiers have in BiGG, VMH, KEGG or MetaCyc, so a group may be only a fragment of its pathway.
The model names genes by KEGG entries, such as ert:EUR_16540. These are probably homologs, not this organism's own genes.

reaction | equation | compartment | EC | gene rule | PMID
2-(2'-methylthio)ethylmalate hydroxymutase | 2-(2'-Methylthio)ethylmalate ⇌ 3-(2'-Methylthio)ethylmalate | cytosol | 5.4.4.- | ert:EUR_16540 | -
2-(3'-methylthio)heptylmalate hydroxymutase | 2-(7'-Methylthio)heptylmalate ⇌ 3-(7'-Methylthio)heptylmalate | cytosol | 5.4.4.- | ert:EUR_16540 | -
2-(3'-methylthio)butylmalate hydroxymutase | 2-(4'-Methylthio)butylmalate ⇌ 3-(4'-Methylthio)butylmalate | cytosol | 5.4.4.- | ert:EUR_16540 | -
2-(3'-methylthio)pentylmalate hydroxymutase | 2-(5'-Methylthio)pentylmalate ⇌ 3-(5'-Methylthio)pentylmalate | cytosol | 5.4.4.- | ert:EUR_16540 | -
2-(3'-methylthio)hexylmalate hydroxymutase | 2-(6'-Methylthio)hexylmalate ⇌ 3-(6'-Methylthio)hexylmalate | cytosol | 5.4.4.- | ert:EUR_16540 | -
2-(3'-methylthio)propylmalate hydroxymutase | 2-(3'-Methylthio)propylmalate ⇌ 3-(3'-Methylthio)propylmalate | cytosol | 5.4.4.- | ert:EUR_16540 | -